One subsystem of BU_carveme_hom (zimmmermann-kogadeeva-group/GEMsembler), a genome-scale metabolic model of an organism or community that the file does not name: 4 reactions and 5 genes.
The model file names no subsystems; reactions are grouped by the subsystem or pathway that their identifiers have in BiGG, VMH, KEGG or MetaCyc, so a group may be only a fragment of its pathway.

1. Acetyl CoA C acyltransferase  decanoyl CoA, EC 2.3.1.16
   Acetyl-CoA + Decanoyl CoA ⇌ 3-Oxododecanoyl-CoA + CoA  (cytosol)

2. Acyl CoA dehydrogenase  decanoyl CoA, EC 1.3.99.3
   Decanoyl CoA + NAD+ ⇌ Trans-Dec-2-enoyl-CoA + H+ + NADH  (cytosol)
   Genes: WP_005826256.1

3. Acyl-CoA dehydrogenase (hexadecanoyl-CoA)
   NAD+ + Palmitoyl-CoA (n-C16:0CoA) ⇌ H+ + Trans-Hexadec-2-enoyl-CoA + NADH  (cytosol)
   Genes: WP_005826256.1

4. B-ketoacyl synthetase (n-C14:0), EC 2.3.1.41
   Acetyl-CoA + 17 H+ + 6 Malonyl CoA + 12 NADPH → 6 CO2 + 7 CoA + 5 H2O + 12 NADP+ + Tetradecanoate (n-C14:0)  (cytosol)
   Genes: (WP_005825542.1 and WP_005825984.1 and WP_005828602.1) or (WP_005825542.1 and WP_005825984.1 and WP_005828602.1 and WP_005829534.1)

Subsystem: Lipids